One subsystem of 1496.3070.PATRIC.KEGGprot.bhi (csbl/cdifficile_diet_interactions), a genome-scale metabolic model of an organism or community that the file does not name: 8 reactions and 13 genes.
The model file names no subsystems; reactions are grouped by the subsystem or pathway that their identifiers have in BiGG, VMH, KEGG or MetaCyc, so a group may be only a fragment of its pathway.
The model names genes by KEGG entries, such as meg:DKB62_04100. These are probably homologs, not this organism's own genes.

- Lactoyl-CoA ⇌ Acrylyl-CoA + H2O in the cytosol. Lactoyl-CoA hydro-lyase (EC 4.2.1.54), encoded by meg:DKB62_04100 or cno:NT01CX_2368 or dmi:Desmer_1800.
- Propanal + NADH + H+ ⇌ Optal + NAD in the cytosol. Propane-1,3-diol:NAD+ 1-oxidoreductase (EC 1.1.1.1, 1.1.1.202), encoded by pdc:CDIF630_02111.
- Propionate + ATP + CoA ⇌ ADP + Phosphate + Propionyl-CoA in the cytosol. Propanoate:CoA ligase (ADP-forming) (EC 6.2.1.13), encoded by tgg:A3K92_07265.
- Propionyl-CoA + Phosphate ⇌ Propionyl phosphate + CoA in the cytosol. PTAALT-RXN (EC 2.3.1.-, 2.3.1.222, 2.3.1.8), encoded by cdc:CD196_2524 or rtg:NCTC13098_06494 or pdc:CDIF630_02124.
- ATP + Propionate ⇌ ADP + Propionyl phosphate in the cytosol. ATP:propanoate phosphotransferase (EC 2.7.2.1, 2.7.2.15), encoded by cdf:CD630_11750.
- Acetate + Acetoacetyl-CoA ⇌ Acetyl-CoA + Acetoacetate in the cytosol. Acetoacetyl-CoA:acetate CoA-transferase (EC 2.8.3.-, 2.8.3.8), encoded by cdf:CD630_26780 or cdc:CD196_2518.
- 2-Hydroxybutyrate + NAD ⇌ NADH + H+ + 2-Oxobutyrate in the cytosol. 2-Hydroxybutyrate:NAD+ oxidoreductase (EC 1.1.1.27), encoded by cdf:CD630_21640.
- Glycerone-phosphate → Phosphate + 2-Oxopropanal in the cytosol. Glycerone-Phosphate Phosphate-Lyase (Methylglyoxal-Forming) (EC 4.2.3.3), encoded by cdf:CD630_11530.

Genes: cdc:CD196_2524, rtg:NCTC13098_06494, pdc:CDIF630_02124, meg:DKB62_04100, cno:NT01CX_2368, dmi:Desmer_1800, pdc:CDIF630_02111, tgg:A3K92_07265, cdf:CD630_11750, cdf:CD630_26780, cdc:CD196_2518, cdf:CD630_21640, cdf:CD630_11530

Subsystem: Propanoate metabolism